Biosynthesis of amino acids - Enterocloster clostridioformis
KEGG pathway eclf01230
Organism: Enterocloster clostridioformis (Prokaryotes > Bacteria > Clostridia > Enterocloster)
The steps and any description are KEGG's general ones. This genome's genes are matched to them by orthology.
Only part of this genome's gene assignments is listed here.
Class: Pathway map

Lysine biosynthesis, DAP aminotransferase pathway, aspartate => lysine (module M00527, complete in this genome)
(1) L-Aspartate => 4-Phospho-L-aspartate. ATP + L-Aspartate <=> ADP + 4-Phospho-L-aspartate (R00480, EC 2.7.2.4). Catalysed by aspartate kinase: QMP25_24955.
(2) 4-Phospho-L-aspartate => L-Aspartate 4-semialdehyde. L-Aspartate 4-semialdehyde + Orthophosphate + NADP+ <=> 4-Phospho-L-aspartate + NADPH + H+ (R02291, EC 1.2.1.11). Catalysed by aspartate-semialdehyde dehydrogenase: asd (QMP25_09515).
(3) L-Aspartate 4-semialdehyde => (2S,4S)-4-Hydroxy-2,3,4,5-tetrahydrodipicolinate. L-Aspartate 4-semialdehyde + Pyruvate <=> (2S,4S)-4-Hydroxy-2,3,4,5-tetrahydrodipicolinate + H2O (R10147, EC 4.3.3.7). Catalysed by 4-hydroxy-tetrahydrodipicolinate synthase: dapA (QMP25_38415).
(4) (2S,4S)-4-Hydroxy-2,3,4,5-tetrahydrodipicolinate => 2,3,4,5-Tetrahydrodipicolinate. 2,3,4,5-Tetrahydrodipicolinate + NAD+ + H2O <=> (2S,4S)-4-Hydroxy-2,3,4,5-tetrahydrodipicolinate + NADH + H+ (R04198, EC 1.17.1.8). Catalysed by 4-hydroxy-tetrahydrodipicolinate reductase: dapB (QMP25_10475). Alternatively: 2,3,4,5-Tetrahydrodipicolinate + NADP+ + H2O <=> (2S,4S)-4-Hydroxy-2,3,4,5-tetrahydrodipicolinate + NADPH + H+ (R04199, EC 1.17.1.8). Catalysed by 4-hydroxy-tetrahydrodipicolinate reductase: dapB.
(5) 2,3,4,5-Tetrahydrodipicolinate => LL-2,6-Diaminoheptanedioate. LL-2,6-Diaminoheptanedioate + 2-Oxoglutarate <=> 2,3,4,5-Tetrahydrodipicolinate + L-Glutamate + H2O (R07613, EC 2.6.1.83). Catalysed by LL-diaminopimelate aminotransferase: QMP25_21910.
(6) LL-2,6-Diaminoheptanedioate <=> meso-2,6-Diaminoheptanedioate (R02735, EC 5.1.1.7). Catalysed by diaminopimelate epimerase: dapF (QMP25_21915), dapF (QMP25_21930).
(7) meso-2,6-Diaminoheptanedioate => L-Lysine. meso-2,6-Diaminoheptanedioate <=> L-Lysine + CO2 (R00451, EC 4.1.1.20). Catalysed by diaminopimelate decarboxylase: QMP25_37640.

Valine/isoleucine biosynthesis, pyruvate => valine / 2-oxobutanoate => isoleucine (module M00019, complete in this genome)
(1) Pyruvate => (S)-2-Acetolactate. (S)-2-Acetolactate + CO2 <=> 2 Pyruvate (R00226, EC 2.2.1.6). Catalysed by acetolactate synthase I/III small subunit: ilvN (QMP25_02885).
(2) (S)-2-Acetolactate <=> 3-Hydroxy-3-methyl-2-oxobutanoic acid (R05071, EC 1.1.1.86). Catalysed by ketol-acid reductoisomerase: ilvC (QMP25_02890).
(3) 3-Hydroxy-3-methyl-2-oxobutanoic acid => (R)-2,3-Dihydroxy-3-methylbutanoate. (R)-2,3-Dihydroxy-3-methylbutanoate + NADP+ <=> 3-Hydroxy-3-methyl-2-oxobutanoic acid + NADPH + H+ (R04440, EC 1.1.1.86). Catalysed by ketol-acid reductoisomerase: ilvC.
  Alternative to steps 2-3: (S)-2-Acetolactate => (R)-2,3-Dihydroxy-3-methylbutanoate. (R)-2,3-Dihydroxy-3-methylbutanoate + NADP+ <=> (S)-2-Acetolactate + NADPH + H+ (R04439, EC 1.1.1.86). Catalysed by ketol-acid reductoisomerase: ilvC.
(4) (R)-2,3-Dihydroxy-3-methylbutanoate => 3-Methyl-2-oxobutanoic acid. (R)-2,3-Dihydroxy-3-methylbutanoate <=> 3-Methyl-2-oxobutanoic acid + H2O (R04441, EC 4.2.1.9). Catalysed by dihydroxy-acid dehydratase: ilvD (QMP25_17040), ilvD (QMP25_22310), ilvD (QMP25_26830).
(5) 3-Methyl-2-oxobutanoic acid <=> L-Valine. Reaction R01214.
(6) New starting compound: 2-Oxobutanoate => (S)-2-Aceto-2-hydroxybutanoate. Pyruvate + 2-Oxobutanoate <=> (S)-2-Aceto-2-hydroxybutanoate + CO2 (R08648, EC 2.2.1.6). Catalysed by acetolactate synthase I/III small subunit: ilvN.
(7) (S)-2-Aceto-2-hydroxybutanoate <=> (R)-3-Hydroxy-3-methyl-2-oxopentanoate (R05069, EC 1.1.1.86). Catalysed by ketol-acid reductoisomerase: ilvC.
(8) (R)-3-Hydroxy-3-methyl-2-oxopentanoate => (R)-2,3-Dihydroxy-3-methylpentanoate. (R)-2,3-Dihydroxy-3-methylpentanoate + NADP+ <=> (R)-3-Hydroxy-3-methyl-2-oxopentanoate + NADPH + H+ (R05068, EC 1.1.1.86). Catalysed by ketol-acid reductoisomerase: ilvC.
(9) (R)-2,3-Dihydroxy-3-methylpentanoate => (S)-3-Methyl-2-oxopentanoic acid. (R)-2,3-Dihydroxy-3-methylpentanoate <=> (S)-3-Methyl-2-oxopentanoic acid + H2O (R05070, EC 4.2.1.9). Catalysed by dihydroxy-acid dehydratase: ilvD.
(10) (S)-3-Methyl-2-oxopentanoic acid <=> L-Isoleucine. Reaction R02199.

Pentose phosphate pathway, non-oxidative phase, fructose-6P => ribose-5P (module M00007, complete in this genome)
(1) D-Fructose 6-phosphate + D-Glyceraldehyde 3-phosphate <=> D-Erythrose 4-phosphate + D-Xylulose 5-phosphate (R01067, EC 2.2.1.1). Catalysed by transketolase: QMP25_40195.
(2) D-Erythrose 4-phosphate + D-Fructose 6-phosphate <=> Sedoheptulose 7-phosphate + D-Glyceraldehyde 3-phosphate. Sedoheptulose 7-phosphate + D-Glyceraldehyde 3-phosphate <=> D-Erythrose 4-phosphate + D-Fructose 6-phosphate (R08575, EC 2.2.1.2). Catalysed by transaldolase: fsa (QMP25_19490), fsa (QMP25_31385).
(3) Sedoheptulose 7-phosphate + D-Glyceraldehyde 3-phosphate <=> D-Ribose 5-phosphate + D-Xylulose 5-phosphate (R01641, EC 2.2.1.1). Catalysed by transketolase: QMP25_40195.
(4) D-Xylulose 5-phosphate <=> D-Ribulose 5-phosphate. D-Ribulose 5-phosphate <=> D-Xylulose 5-phosphate (R01529, EC 5.1.3.1). Catalysed by ribulose-phosphate 3-epimerase: rpe (QMP25_06405).
(5) D-Ribulose 5-phosphate <=> D-Ribose 5-phosphate. D-Ribose 5-phosphate <=> D-Ribulose 5-phosphate (R01056, EC 5.3.1.6). Catalysed by ribose 5-phosphate isomerase B: rpiB (QMP25_31595), rpiB (QMP25_34230).

Glycolysis, core module involving three-carbon compounds (module M00002, complete in this genome)
(1) Glycerone phosphate <=> D-Glyceraldehyde 3-phosphate. Reaction R01015.
(2) D-Glyceraldehyde 3-phosphate <=> 3-Phospho-D-glyceroyl phosphate. D-Glyceraldehyde 3-phosphate + Orthophosphate + NAD+ <=> 3-Phospho-D-glyceroyl phosphate + NADH + H+ (R01061, EC 1.2.1.12). Catalysed by glyceraldehyde 3-phosphate dehydrogenase (phosphorylating): gap (QMP25_40730).
(3) 3-Phospho-D-glyceroyl phosphate <=> 3-Phospho-D-glycerate. Reaction R01512.
(4) 3-Phospho-D-glycerate <=> 2-Phospho-D-glycerate. 2-Phospho-D-glycerate <=> 3-Phospho-D-glycerate (R01518, EC 5.4.2.12). Catalysed by 2,3-bisphosphoglycerate-independent phosphoglycerate mutase: gpmI (QMP25_40745).
(5) 2-Phospho-D-glycerate <=> Phosphoenolpyruvate. 2-Phospho-D-glycerate <=> Phosphoenolpyruvate + H2O (R00658, EC 4.2.1.11). Catalysed by enolase 1/2/3: eno (QMP25_01055).
(6) Phosphoenolpyruvate => Pyruvate. ATP + Pyruvate <=> ADP + Phosphoenolpyruvate (R00200, EC 2.7.1.40). Catalysed by pyruvate kinase: pyk (QMP25_37635).

Ornithine biosynthesis, glutamate => ornithine (module M00028, complete in this genome)
(1) L-Glutamate => N-Acetyl-L-glutamate. Reaction R00259.
(2) N-Acetyl-L-glutamate => N-Acetyl-L-glutamate 5-phosphate. ATP + N-Acetyl-L-glutamate <=> ADP + N-Acetyl-L-glutamate 5-phosphate (R02649, EC 2.7.2.8). Catalysed by acetylglutamate kinase: argB (QMP25_16840).
(3) N-Acetyl-L-glutamate 5-phosphate => N-Acetyl-L-glutamate 5-semialdehyde. N-Acetyl-L-glutamate 5-semialdehyde + Orthophosphate + NADP+ <=> N-Acetyl-L-glutamate 5-phosphate + NADPH + H+ (R03443, EC 1.2.1.38). Catalysed by N-acetyl-gamma-glutamyl-phosphate reductase: argC (QMP25_16855).
(4) N-Acetyl-L-glutamate 5-semialdehyde => N-Acetylornithine. Reaction R02283.
(5) N-Acetylornithine => L-Ornithine. N-Acetylornithine + H2O <=> Acetate + L-Ornithine (R00669, EC 3.5.1.16). Catalysed by acetylornithine deacetylase: QMP25_04800.

Cysteine biosynthesis, serine => cysteine (module M00021, complete in this genome)
(1) L-Serine => O-Acetyl-L-serine. L-Serine + Acetyl-CoA <=> O-Acetyl-L-serine + CoA (R00586, EC 2.3.1.30). Catalysed by serine O-acetyltransferase: cysE (QMP25_26350).
(2) O-Acetyl-L-serine + Hydrogen sulfide => L-Cysteine. O-Acetyl-L-serine + Hydrogen sulfide <=> L-Cysteine + Acetate (R00897, EC 2.5.1.47). Catalysed by cysteine synthase: cysK (QMP25_28790).

Proline biosynthesis, glutamate => proline (module M00015, complete in this genome)
(1) L-Glutamate => L-Glutamyl 5-phosphate. ATP + L-Glutamate <=> ADP + L-Glutamyl 5-phosphate (R00239, EC 2.7.2.11). Catalysed by glutamate 5-kinase: proB (QMP25_10250).
(2) L-Glutamyl 5-phosphate => L-Glutamate 5-semialdehyde. Reaction R03313.
(3) L-Glutamate 5-semialdehyde => (S)-1-Pyrroline-5-carboxylate. L-Glutamate 5-semialdehyde <=> (S)-1-Pyrroline-5-carboxylate + H2O (R03314). Non-enzymatic.
(4) (S)-1-Pyrroline-5-carboxylate => L-Proline. L-Proline + NADP+ <=> (S)-1-Pyrroline-5-carboxylate + NADPH + H+ (R01251, EC 1.5.1.2). Catalysed by pyrroline-5-carboxylate reductase: proC (QMP25_37645).

Histidine biosynthesis, PRPP => histidine (module M00026, partly present)
(1) 5-Phospho-alpha-D-ribose 1-diphosphate => 1-(5-Phospho-D-ribosyl)-ATP. 1-(5-Phospho-D-ribosyl)-ATP + Diphosphate <=> ATP + 5-Phospho-alpha-D-ribose 1-diphosphate (R01071, EC 2.4.2.17). Catalysed by ATP phosphoribosyltransferase: hisG (QMP25_09740); ATP phosphoribosyltransferase regulatory subunit: hisZ (QMP25_09745).
(2) 1-(5-Phospho-D-ribosyl)-ATP => Phosphoribosyl-AMP. Reaction R04035.
(3) Phosphoribosyl-AMP => 5-(5-Phospho-D-ribosylaminoformimino)-1-(5-phosphoribosyl)-imidazole-4-carboxamide. Reaction R04037.
(4) 5-(5-Phospho-D-ribosylaminoformimino)-1-(5-phosphoribosyl)-imidazole-4-carboxamide <=> N-(5'-Phospho-D-1'-ribulosylformimino)-5-amino-1-(5''-phospho-D-ribosyl)-4-imidazolecarboxamide (R04640, EC 5.3.1.16). Catalysed by phosphoribosylformimino-5-aminoimidazole carboxamide ribotide isomerase: hisA (QMP25_09720).
(5) N-(5'-Phospho-D-1'-ribulosylformimino)-5-amino-1-(5''-phospho-D-ribosyl)-4-imidazolecarboxamide => D-erythro-1-(Imidazol-4-yl)glycerol 3-phosphate. N-(5'-Phospho-D-1'-ribulosylformimino)-5-amino-1-(5''-phospho-D-ribosyl)-4-imidazolecarboxamide + L-Glutamine <=> D-erythro-1-(Imidazol-4-yl)glycerol 3-phosphate + 1-(5'-Phosphoribosyl)-5-amino-4-imidazolecarboxamide + L-Glutamate (R04558, EC 4.3.2.10). Catalysed by imidazole glycerol-phosphate synthase subunit HisF: hisF (QMP25_00365), hisIE (QMP25_09715); imidazole glycerol-phosphate synthase subunit HisH: hisH (QMP25_00360).
(6) D-erythro-1-(Imidazol-4-yl)glycerol 3-phosphate => 3-(Imidazol-4-yl)-2-oxopropyl phosphate. D-erythro-1-(Imidazol-4-yl)glycerol 3-phosphate <=> 3-(Imidazol-4-yl)-2-oxopropyl phosphate + H2O (R03457, EC 4.2.1.19). Catalysed by imidazoleglycerol-phosphate dehydratase: hisB (QMP25_09730).
(7) 3-(Imidazol-4-yl)-2-oxopropyl phosphate => L-Histidinol phosphate. L-Histidinol phosphate + 2-Oxoglutarate <=> 3-(Imidazol-4-yl)-2-oxopropyl phosphate + L-Glutamate (R03243, EC 2.6.1.9). Catalysed by histidinol-phosphate aminotransferase: hisC (QMP25_11590), hisC (QMP25_18585).
(8) L-Histidinol phosphate => L-Histidinol. L-Histidinol phosphate + H2O <=> L-Histidinol + Orthophosphate (R03013, EC 3.1.3.15). Catalysed by histidinol-phosphatase (PHP family): QMP25_40725.
(9) L-Histidinol => L-Histidinal. L-Histidinol + NAD+ <=> L-Histidinal + NADH + H+ (R03012, EC 1.1.1.23). Catalysed by histidinol dehydrogenase: hisD (QMP25_09735).
(10) L-Histidinal => L-Histidine. L-Histidinal + H2O + NAD+ <=> L-Histidine + NADH + H+ (R01163, EC 1.1.1.23). Catalysed by histidinol dehydrogenase: hisD.

Methionine biosynthesis, aspartate => homoserine => methionine (module M00017, partly present)
(1) L-Aspartate => 4-Phospho-L-aspartate. Reaction R00480 (QMP25_24955), as in step 1 of module M00527.
(2) 4-Phospho-L-aspartate => L-Aspartate 4-semialdehyde. Reaction R02291 (asd), as in step 2 of module M00527.
(3) L-Aspartate 4-semialdehyde => L-Homoserine. L-Homoserine + NAD+ <=> L-Aspartate 4-semialdehyde + NADH + H+ (R01773, EC 1.1.1.3). Catalysed by homoserine dehydrogenase: QMP25_34180. Alternatively: L-Homoserine + NADP+ <=> L-Aspartate 4-semialdehyde + NADPH + H+ (R01775, EC 1.1.1.3). Catalysed by homoserine dehydrogenase: QMP25_34180.
(4) L-Homoserine => O-Succinyl-L-homoserine. Succinyl-CoA + L-Homoserine <=> CoA + O-Succinyl-L-homoserine (R01777, EC 2.3.1.46). Catalysed by homoserine O-succinyltransferase/O-acetyltransferase: metA (QMP25_04635).
(5) O-Succinyl-L-homoserine => L-Cystathionine. Reaction R03260.
(6) From the product of step 3: L-Homoserine => O-Phospho-L-homoserine. Reaction R01771.
(7) O-Phospho-L-homoserine => L-Cystathionine. Reaction R13363.
(8) L-Cystathionine => L-Homocysteine. L-Cystathionine + H2O <=> L-Homocysteine + Ammonia + Pyruvate (R01286, EC 4.4.1.13). Catalysed by cysteine-S-conjugate beta-lyase: QMP25_13455, QMP25_13980, QMP25_25100, QMP25_25215.
(9) L-Homocysteine => L-Methionine. Reaction R00946 or R04405.

Shikimate pathway, phosphoenolpyruvate + erythrose-4P => chorismate (module M00022, partly present)
(1) Phosphoenolpyruvate + D-Erythrose 4-phosphate => 2-Dehydro-3-deoxy-D-arabino-heptonate 7-phosphate. Phosphoenolpyruvate + D-Erythrose 4-phosphate + H2O <=> 2-Dehydro-3-deoxy-D-arabino-heptonate 7-phosphate + Orthophosphate (R01826, EC 2.5.1.54). Catalysed by 3-deoxy-7-phosphoheptulonate synthase: aroF (QMP25_08115), aroF (QMP25_13470).
(2) 2-Dehydro-3-deoxy-D-arabino-heptonate 7-phosphate => 3-Dehydroquinate. 2-Dehydro-3-deoxy-D-arabino-heptonate 7-phosphate <=> 3-Dehydroquinate + Orthophosphate (R03083, EC 4.2.3.4). Catalysed by 3-dehydroquinate synthase: aroB (QMP25_08520).
(3) 3-Dehydroquinate => 3-Dehydroshikimate. 3-Dehydroquinate <=> 3-Dehydroshikimate + H2O (R03084, EC 4.2.1.10). Catalysed by 3-dehydroquinate dehydratase I: aroD (QMP25_11755), aroD (QMP25_17560).
(4) 3-Dehydroshikimate => Shikimate. Reaction R02413.
(5) Shikimate => Shikimate 3-phosphate. Reaction R02412.
(6) Shikimate 3-phosphate => 5-O-(1-Carboxyvinyl)-3-phosphoshikimate. Phosphoenolpyruvate + Shikimate 3-phosphate <=> Orthophosphate + 5-O-(1-Carboxyvinyl)-3-phosphoshikimate (R03460, EC 2.5.1.19). Catalysed by 3-phosphoshikimate 1-carboxyvinyltransferase: aroA (QMP25_13480).
(7) 5-O-(1-Carboxyvinyl)-3-phosphoshikimate => Chorismate. 5-O-(1-Carboxyvinyl)-3-phosphoshikimate <=> Chorismate + Orthophosphate (R01714, EC 4.2.3.5). Catalysed by chorismate synthase: aroC (QMP25_31590).

Isoleucine biosynthesis, pyruvate => 2-oxobutanoate (module M00535, partly present)
(1) Pyruvate => (R)-2-Methylmalate. Reaction R07399.
(2) (R)-2-Methylmalate => 2-Methylmaleate. (R)-2-Methylmalate <=> 2-Methylmaleate + H2O (R03896, EC 4.2.1.35). Catalysed by 3-isopropylmalate/(R)-2-methylmalate dehydratase large subunit: leuC (QMP25_02900); 3-isopropylmalate/(R)-2-methylmalate dehydratase small subunit: leuD (QMP25_02905).
(3) 2-Methylmaleate => D-erythro-3-Methylmalate. 2-Methylmaleate + H2O <=> D-erythro-3-Methylmalate (R03898, EC 4.2.1.35). Catalysed by 3-isopropylmalate/(R)-2-methylmalate dehydratase large subunit: leuC; 3-isopropylmalate/(R)-2-methylmalate dehydratase small subunit: leuD.
(4) D-erythro-3-Methylmalate => 2-Oxobutanoate. 2-Oxobutanoate + CO2 + NADH + H+ <=> D-erythro-3-Methylmalate + NAD+ (R00994, EC 1.1.1.85). Catalysed by 3-isopropylmalate dehydrogenase: leuB (QMP25_22315).

Arginine biosynthesis, ornithine => arginine (module M00844, partly present)
(1) Carbamoyl phosphate + L-Ornithine => L-Citrulline. Carbamoyl phosphate + L-Ornithine <=> Orthophosphate + L-Citrulline (R01398, EC 2.1.3.3). Catalysed by ornithine carbamoyltransferase: argF (QMP25_14050).
(2) L-Citrulline + L-Aspartate => N-(L-Arginino)succinate. Reaction R01954.
(3) N-(L-Arginino)succinate => L-Arginine + Fumarate. N-(L-Arginino)succinate <=> Fumarate + L-Arginine (R01086, EC 4.3.2.1). Catalysed by argininosuccinate lyase: argH (QMP25_16905).

Further reactions
  N-Acetyl-L-citrulline => L-Citrulline. N-Acetyl-L-citrulline + H2O <=> Acetate + L-Citrulline (R09107, EC 3.5.1.16). Catalysed by acetylornithine deacetylase: QMP25_04800.
  L-Threonine => 2-Oxobutanoate. L-Threonine <=> 2-Oxobutanoate + Ammonia (R00996, EC 4.3.1.19). Catalysed by threonine dehydratase: ilvA (QMP25_08825).
  1-(2-Carboxyphenylamino)-1-deoxy-D-ribulose 5-phosphate => Indoleglycerol phosphate. 1-(2-Carboxyphenylamino)-1-deoxy-D-ribulose 5-phosphate <=> Indoleglycerol phosphate + CO2 + H2O (R03508, EC 4.1.1.48). Catalysed by indole-3-glycerol phosphate synthase: trpC (QMP25_26980).
  Indoleglycerol phosphate => L-Tryptophan. L-Serine + Indoleglycerol phosphate <=> L-Tryptophan + D-Glyceraldehyde 3-phosphate + H2O (R02722, EC 4.2.1.20). Catalysed by tryptophan synthase alpha chain: trpA (QMP25_26965).
  O-Phospho-L-homoserine => L-Threonine. O-Phospho-L-homoserine + H2O <=> L-Threonine + Orthophosphate (R01466, EC 4.2.3.1). Catalysed by threonine synthase: thrC (QMP25_32970).
  D-Fructose 6-phosphate <=> D-Fructose 1,6-bisphosphate. ATP + D-Fructose 6-phosphate <=> ADP + D-Fructose 1,6-bisphosphate (R00756, EC 2.7.1.11). Catalysed by 6-phosphofructokinase 1: pfkA (QMP25_05610).
  3-Phosphonooxypyruvate <=> O-Phospho-L-serine. O-Phospho-L-serine + 2-Oxoglutarate <=> 3-Phosphonooxypyruvate + L-Glutamate (R04173, EC 2.6.1.52). Catalysed by phosphoserine aminotransferase: serC (QMP25_22300).
  Chorismate <=> Prephenate (R01715, EC 5.4.99.5). Catalysed by chorismate mutase / prephenate dehydratase: QMP25_31940.
  Prephenate => Phenylpyruvate. Prephenate <=> Phenylpyruvate + H2O + CO2 (R01373, EC 4.2.1.51). Catalysed by chorismate mutase / prephenate dehydratase: QMP25_31940.
  Phenylpyruvate => L-Phenylalanine. L-Phenylalanine + 2-Oxoglutarate <=> Phenylpyruvate + L-Glutamate (R00694, EC 2.6.1.1, 2.6.1.9). Catalysed by histidinol-phosphate aminotransferase: hisC; aspartate aminotransferase: QMP25_11595.
  3-(4-Hydroxyphenyl)pyruvate => L-Tyrosine. L-Tyrosine + 2-Oxoglutarate <=> 3-(4-Hydroxyphenyl)pyruvate + L-Glutamate (R00734, EC 2.6.1.1, 2.6.1.9). Catalysed by histidinol-phosphate aminotransferase: hisC; aspartate aminotransferase: QMP25_11595.
  Oxaloacetate + Acetyl-CoA => Citrate. Citrate + CoA <=> Acetyl-CoA + H2O + Oxaloacetate (R00351, EC 2.3.3.5). Catalysed by 2-methylcitrate synthase: QMP25_13415.
  L-Arogenate => L-Phenylalanine. L-Arogenate <=> L-Phenylalanine + H2O + CO2 (R00691, EC 4.2.1.51). Catalysed by chorismate mutase / prephenate dehydratase: QMP25_31940.
  3-Methyl-2-oxobutanoic acid => alpha-Isopropylmalate. alpha-Isopropylmalate + CoA <=> Acetyl-CoA + 3-Methyl-2-oxobutanoic acid + H2O (R01213, EC 2.3.3.13). Catalysed by 2-isopropylmalate synthase: QMP25_17285.
  alpha-Isopropylmalate => (2R,3S)-3-Isopropylmalate. (2R,3S)-3-Isopropylmalate <=> alpha-Isopropylmalate (R10170, EC 4.2.1.33). Catalysed by 3-isopropylmalate/(R)-2-methylmalate dehydratase large subunit: leuC; 3-isopropylmalate/(R)-2-methylmalate dehydratase small subunit: leuD.
  (2R,3S)-3-Isopropylmalate => 4-Methyl-2-oxopentanoate. (2R,3S)-3-Isopropylmalate + NAD+ <=> 4-Methyl-2-oxopentanoate + CO2 + NADH + H+ (R10052, EC 1.1.1.85). Catalysed by 3-isopropylmalate dehydrogenase: leuB.
  L-Aspartate <=> Oxaloacetate. L-Aspartate + 2-Oxoglutarate <=> Oxaloacetate + L-Glutamate (R00355, EC 2.6.1.1). Catalysed by aspartate aminotransferase: QMP25_11595.
  L-Aspartate => L-Asparagine. ATP + L-Aspartate + Ammonia <=> AMP + Diphosphate + L-Asparagine (R00483, EC 6.3.1.1). Catalysed by aspartate--ammonia ligase: asnA (QMP25_00315).
  L-Aspartate => L-Asparagine. ATP + L-Aspartate + L-Glutamine + H2O <=> AMP + Diphosphate + L-Asparagine + L-Glutamate (R00578, EC 6.3.5.4). Catalysed by asparagine synthase (glutamine-hydrolysing): asnB (QMP25_11490).
  L-Glutamine => L-Glutamate. 2 L-Glutamate + NADP+ <=> L-Glutamine + 2-Oxoglutarate + NADPH + H+ (R00114, EC 1.4.1.13). Catalysed by glutamate synthase (NADPH) small chain: gltA (QMP25_20190), QMP25_40555.
  Glycine <=> L-Serine. 5,10-Methylenetetrahydrofolate + Glycine + H2O <=> Tetrahydrofolate + L-Serine (R00945, EC 2.1.2.1). Catalysed by glycine hydroxymethyltransferase: glyA (QMP25_37495).
  L-Serine => Pyruvate. L-Serine <=> Pyruvate + Ammonia (R00220, EC 4.3.1.17, 4.3.1.19). Catalysed by L-serine dehydratase: sdaAB (QMP25_11600), sdaAA (QMP25_11605), sdaAA (QMP25_38600), sdaAB (QMP25_38605); threonine dehydratase: ilvA.
  (S)-1-Pyrroline-5-carboxylate => L-Proline. L-Proline + NAD+ <=> (S)-1-Pyrroline-5-carboxylate + NADH + H+ (R01248, EC 1.5.1.2). Catalysed by pyrroline-5-carboxylate reductase: proC.
  O-Phospho-L-serine => L-Cysteine. O-Phospho-L-serine + Hydrogen sulfide <=> L-Cysteine + Orthophosphate (R07274, EC 2.5.1.47). Catalysed by cysteine synthase: cysK.
  L-Histidinol => L-Histidine. L-Histidinol + 2 NAD+ + H2O <=> L-Histidine + 2 NADH + 2 H+ (R01158, EC 1.1.1.23). Catalysed by histidinol dehydrogenase: hisD.

Modules complete in this genome
  Lysine biosynthesis, DAP dehydrogenase pathway, aspartate => lysine (M00526)
  Lysine biosynthesis, DAP aminotransferase pathway, aspartate => lysine (M00527)
  Valine/isoleucine biosynthesis, pyruvate => valine / 2-oxobutanoate => isoleucine (M00019)
  Cysteine biosynthesis, serine => cysteine (M00021)
  Tryptophan biosynthesis, chorismate => tryptophan (M00023)
  Ornithine biosynthesis, glutamate => ornithine (M00028)
  Glycolysis, core module involving three-carbon compounds (M00002)
  Pentose phosphate pathway, non-oxidative phase, fructose-6P => ribose-5P (M00007)
  Proline biosynthesis, glutamate => proline (M00015)
  Isoleucine biosynthesis, threonine => 2-oxobutanoate => isoleucine (M00570)
  Leucine biosynthesis, 2-oxoisovalerate => 2-oxoisocaproate (M00432)
